Pathway: Pentose and glucuronate interconversions - Thermus thermophilus HB8
KEGG pathway ttj00040
Organism: Thermus thermophilus HB8 (Prokaryotes > Bacteria > Deinococcota > Thermus)
Projected from a reference pathway through KEGG orthologs, so not all of it need apply to this organism.
Class: Metabolism > Carbohydrate metabolism

[Reactions]
* 2,5-Dioxopentanoate => 2-Oxoglutarate. 2,5-Dioxopentanoate + NAD+ + H2O <=> 2-Oxoglutarate + NADH + H+ (R11768, EC 1.2.1.-). Catalysed by alpha-ketoglutaric semialdehyde dehydrogenase: TTHA0865.
* 2-Dehydro-3-deoxy-D-gluconate <=> (4S)-4,6-Dihydroxy-2,5-dioxohexanoate. 2-Dehydro-3-deoxy-D-gluconate + NAD+ <=> (4S)-4,6-Dihydroxy-2,5-dioxohexanoate + NADH + H+ (R01542, EC 1.1.1.127). Catalysed by 2-dehydro-3-deoxy-D-gluconate 5-dehydrogenase: TTHB080.
* D-Ribulose 5-phosphate <=> D-Xylulose 5-phosphate (R01529, EC 5.1.3.1). Catalysed by ribulose-phosphate 3-epimerase: TTHA0106.
* D-Ribulose 1-phosphate <=> Glycerone phosphate + Glycolaldehyde (R12696, EC 4.1.2.17). Catalysed by L-fuculose-phosphate aldolase: TTHA1811.
